UMP biosynthesis II in an organism or community that the file does not name
Subsystem of GCA_030284685.1 (dienerlab/2026_strain_course), a genome-scale metabolic model of an organism or community that the file does not name. It holds 11 reactions and 8 genes.

1. hydrogen-carbonate:L-glutamine amido-ligase (ADP-forming, carbamate-phosphorylating) (rxn00414_c0), EC 6.3.5.5
   H2O + 2 ATP + H2CO3 + L-Glutamine => Phosphate + 2 H+ + 2 ADP + Carbamoylphosphate + L-Glutamate  (cytosol)
   Genes: JASUZV010000006_1_116 and JASUZV010000006_1_117

2. Carbamoyl-phosphate:L-aspartate carbamoyltransferase (rxn01018_c0), EC 2.1.3.2
   Carbamoylphosphate + L-Aspartate <=> Phosphate + H+ + N-Carbamoyl-L-aspartate  (cytosol)
   Genes: JASUZV010000006_1_115

3. (S)-Dihydroorotate amidohydrolase (rxn01465_c0), EC 3.5.2.3
   H2O + S-Dihydroorotate <=> H+ + N-Carbamoyl-L-aspartate  (cytosol)
   Genes: JASUZV010000003_1_78

4. rxn07456 (rxn07456_c0), EC 6.3.5.5
   2 ATP + NH3 + H2CO3 => Phosphate + 2 H+ + 2 ADP + Carbamoylphosphate  (cytosol)
   Genes: JASUZV010000006_1_116 and JASUZV010000006_1_117

5. (S)-dihydroorotate:quinone oxidoreductase (rxn08335_c0), EC 1.3.98.1
   S-Dihydroorotate + Ubiquinone-8 => Orotate + Ubiquinol-8  (cytosol)

6. Orotidine-5'-phosphate:diphosphate phospho-alpha-D-ribosyl-transferase (rxn01362_c0), EC 2.4.2.10
   PRPP + Orotate => PPi + H+ + Orotidylic acid  (cytosol)
   Genes: JASUZV010000003_1_134

7. orotidine-5'-phosphate carboxy-lyase (UMP-forming) (rxn00710_c0), EC 4.1.1.23
   H+ + Orotidylic acid => CO2 + UMP  (cytosol)
   Genes: JASUZV010000003_1_135

8. dihydroorotic acid (menaquinone-8) (rxn08336_c0), EC 1.3.98.1
   S-Dihydroorotate + Menaquinone 8 => Orotate + Menaquinol 8  (cytosol)
   Genes: JASUZV010000003_1_136 or JASUZV010000012_1_32

9. 5-fluorouridine monophosphate:diphosphate phospho-alpha-D-ribosyl-transferase (rxn11759_c0), EC 2.4.2.10
   PRPP + 5-FU => PPi + 5-Fluorouridine monophosphate  (cytosol)
   Genes: JASUZV010000003_1_134

10. Fumarate dependent DHORD (rxn13251_c0), EC 1.3.98.1
   Fumarate + S-Dihydroorotate => Succinate + Orotate  (cytosol)
   Genes: JASUZV010000003_1_136 or JASUZV010000012_1_32

11. Dihydroorotate dehydrogenase (rxn27812_c0), EC 1.3.98.1
   O2 + S-Dihydroorotate => H2O2 + Orotate  (cytosol)
   Genes: JASUZV010000003_1_136 or JASUZV010000012_1_32

Genes: JASUZV010000006_1_116, JASUZV010000006_1_117, JASUZV010000003_1_135, JASUZV010000006_1_115, JASUZV010000003_1_134, JASUZV010000003_1_78, JASUZV010000003_1_136, JASUZV010000012_1_32